AGORA2 Enterococcus faecium E1623: Pyrimidine catabolism
Organism: Enterococcus faecium E1623
7 reactions and 6 genes.

reaction | equation | compartment | EC | gene rule | PMID
DCMP Deaminase | dCMP + H2O + H+ <-> dUMP + Ammonium | cytosol | 3.5.4.12 | OIO_RS13255 | -
Deoxycytidine Deaminase | Deoxycytidine + H2O + H+ -> Deoxyuridine + Ammonium | cytosol | 3.5.4.5 | OIO_RS10690 | -
NAD dependent dihydoorotic acid dehydrogenase | (S)-dihydroorotate + NAD+ -> H+ + NADH + Orotate | cytosol | - | 1138906.3.1297_11.peg or 1138906.3.1298_10.peg | -
DUTP Diphosphatase | dUTP + H2O -> dUMP + H+ + Diphosphate | cytosol | 3.6.1.-, 3.6.1.23, 3.6.1.9 | OIO_RS17825 | -
Cytidine Deaminase | Cytidine + H2O + H+ -> Ammonium + Uridine | cytosol | 3.5.4.5 | OIO_RS10690 | -
Pyrimidine-Nucleoside Phosphorylase (Uracil) | phosphate + Uridine <-> alpha-D-Ribose 1-phosphate + uracil | cytosol | 2.4.2.2, 2.4.2.3 | OIO_RS10680 | -
pyrimidine nucleoside phosphorylase cytosine | cytosine + alpha-D-Ribose 1-phosphate <-> Cytidine + phosphate | cytosol | 2.4.2.2 | OIO_RS10680 | -

Genes: OIO_RS10690, OIO_RS13255, 1138906.3.1297_11.peg, 1138906.3.1298_10.peg, OIO_RS17825, OIO_RS10680